One subsystem of Sulfadiazine-degrading microbial community (Dengtongchu/Community_gsmm), a genome-scale metabolic model of an organism or community that the file does not name: 8 reactions and 14 genes.
The model file names no subsystems; reactions are grouped by the subsystem or pathway that their identifiers have in BiGG, VMH, KEGG or MetaCyc, so a group may be only a fragment of its pathway.

1. Galactitol-1-phosphate dehydrogenase, EC 1.1.1.251
   Galactitol 1-phosphate + NAD+ <-> H+ + NADH + D-Tagatose 6-phosphate  (cytosol)
   Genes: G_XPP25650_1 [XPP25650_1_Leucobacter_sp__isolate_H4]

2. Sucrose hydrolyzing enzyme, EC 2.4.1.10, 2.4.1.4, 2.4.1.9, 3.2.1.10, 3.2.1.20, 3.2.1.26, 3.2.1.48
   H2O + Sucrose -> D-Fructose + D-Glucose  (cytosol)

3. UDPglucose 4-epimerase, EC 5.1.3.2
   UDPglucose <-> UDPgalactose  (cytosol)
   Genes: G_XPP27426_1 [XPP27426_1_Leucobacter_sp__isolate_H4] or G_XPP27444_1 [XPP27444_1_Leucobacter_sp__isolate_H4] or G_XPP27590_1 [XPP27590_1_Leucobacter_sp__isolate_H4] or G_XPP27848_1 [XPP27848_1_Leucobacter_sp__isolate_H4]

4. Galactitol-1-phosphate dehydrogenase, EC 1.1.1.251
   Galactitol 1-phosphate + NAD+ <-> H+ + NADH + D-Tagatose 6-phosphate  (cytosol)

5. Raffinose galactohydrolase, EC 3.2.1.22
   H2O + Raffinose -> D-Galactose + Sucrose  (cytosol)
   Genes: G_XPB93550_1 [XPB93550_1_Nocardioides_sp__T5]

6. Galactokinase, EC 2.7.1.6
   ATP + D-Galactose <-> ADP + Alpha-D-Galactose 1-phosphate + H+  (cytosol)
   Genes: G_XPB96326_1 [XPB96326_1_Nocardioides_sp__T5]

7. Sucrose hydrolyzing enzyme, EC 2.4.1.10, 2.4.1.4, 2.4.1.9, 3.2.1.10, 3.2.1.20, 3.2.1.26, 3.2.1.48
   H2O + Sucrose -> D-Fructose + D-Glucose  (cytosol)
   Genes: G_XPB94852_1 [XPB94852_1_Nocardioides_sp__T5]

8. UDPglucose 4-epimerase, EC 5.1.3.2
   UDPglucose <-> UDPgalactose  (cytosol)
   Genes: G_XPB93634_1 [XPB93634_1_Nocardioides_sp__T5] or G_XPB93960_1 [XPB93960_1_Nocardioides_sp__T5] or G_XPB94047_1 [XPB94047_1_Nocardioides_sp__T5] or G_XPB94801_1 [XPB94801_1_Nocardioides_sp__T5] or G_XPB95008_1 [XPB95008_1_Nocardioides_sp__T5] or G_XPB96325_1 [XPB96325_1_Nocardioides_sp__T5]

Subsystem: Galactose metabolism